KBase model GCF_000183405.1: Lipopolysaccharide biosynthesis
Organism: Calditerrivibrio nitroreducens DSM 19672
18 reactions and 11 genes.
The model file names no subsystems; reactions are grouped by the subsystem or pathway that their identifiers have in BiGG, VMH, KEGG or MetaCyc, so a group may be only a fragment of its pathway.

1. phosphoenolpyruvate:D-arabinose-5-phosphate C-(1-carboxyvinyl)transferase (phosphate-hydrolysing, 2-carboxy-2-oxoethyl-forming), EC 2.5.1.55, 4.1.2.16
   H2O + Phosphoenolpyruvate + D-Arabinose5-phosphate → Phosphate + 3-Deoxy-D-manno-octulosonate8-phosphate  (cytosol)
   Genes: CALNI_RS07240

2. 3-Deoxy-D-manno-octulosonate-8-phosphate 8-phosphohydrolase, EC 3.1.3.45
   H2O + 3-Deoxy-D-manno-octulosonate8-phosphate → Phosphate + KDO  (cytosol)
   Genes: CALNI_RS07230

3. CTP:3-deoxy-D-manno-octulosonate cytidylyltransferase, EC 2.7.7.38
   CTP + KDO → PPi + H+ + CMP-KDO  (cytosol)
   Genes: CALNI_RS07250

4. CMP-3-deoxy-D-manno-oct-2-ulosonate:(KDO)-lipid IVA 3-deoxy-D-manno-oct-2-ulosonate transferase, EC 2.4.99.13
   CMP-KDO + KDO-lipid IV(A) ⇌ CMP + H+ + kdo2-lipid iva  (cytosol)
   Genes: CALNI_RS05380

5. Endotoxin Synthesis (lauroyl transferase), EC 2.3.1.-, 2.3.1.241
   kdo2-lipid iva + Dodecanoyl-ACP → Lauroyl-KDO2-lipid IV(A) + ACP  (cytosol)

6. Endotoxin Synthesis (myristoyl transferase), EC 2.3.1.-
   Lauroyl-KDO2-lipid IV(A) + Myristoyl-ACP → kdo2-lipid a + ACP  (cytosol)

7. CMP-3-deoxy-D-manno-oct-2-ulosonate:lipid IVA 3-deoxy-D-manno-oct-2-ulosonate transferase, EC 2.4.99.12
   CMP-KDO + Lipid IV(A) ⇌ CMP + H+ + KDO-lipid IV(A)  (cytosol)
   Genes: CALNI_RS05380

8. (R)-3-Hydroxytetradecanoly-[acyl-carrier-protein]:UDP-N-acetyl-glucosamine 3-O-(3-hydroxytetradecanoyl)transferase, EC 2.3.1.129
   UDP-N-acetylglucosamine + H+ + HMA → UDP-3-O-(beta-hydroxymyristoyl)-N-acetylglucosamine + ACP  (cytosol)
   Genes: CALNI_RS01505

9. UDP-3-O-[(3R)-3-hydroxymyristoyl]-N-acetylglucosamine amidohydrolase, EC 3.5.1.108
   H2O + UDP-3-O-(beta-hydroxymyristoyl)-N-acetylglucosamine ⇌ Acetate + UDP-3-O-(beta-hydroxymyristoyl)-D-glucosamine  (cytosol)
   Genes: CALNI_RS00525

10. (3R)-3-hydroxymyristoyl-[acyl-carrier protein]:UDP-3-O-[(3R)-3-hydroxymyristoyl]-alpha-D-glucosamine N-acetyltransferase, EC 2.3.1.191
   UDP-3-O-(beta-hydroxymyristoyl)-D-glucosamine + HMA → UDP-2,3-bis(3-hydroxytetradecanoyl)glucosamine + ACP  (cytosol)
   Genes: CALNI_RS01495

11. UDP-2,3-bis(3-hydroxytetradecanoyl)glucosamine:2,3-bis-(3-hydroxytetradecanoyl)-alpha-D-glucosaminyl-1-phosphate 2,3-bis(3-hydroxytetradecanoyl)-glucosaminyltransferase, EC 2.4.1.182
   UDP-2,3-bis(3-hydroxytetradecanoyl)glucosamine + Lipid X ⇌ UDP + Lipid A disaccharide  (cytosol)
   Genes: CALNI_RS07355 and CALNI_RS06465

12. ATP:2,3,2',3'-tetrakis(3-hydroxytetradecanoyl)-D-glucosaminyl-beta-D-1,6-glucosaminyl-alpha-phosphate 4-O'-phosphotransferase, EC 2.7.1.130
   ATP + Lipid A disaccharide ⇌ ADP + H+ + Lipid IV(A)  (cytosol)
   Genes: CALNI_RS05275

13. UDP-2,3-bis[(3R)-3-hydroxymyristoyl]-alpha-D-glucosamine 2,3-bis[(3R)-3-hydroxymyristoyl]-beta-D-glucosaminyl 1-phosphate phosphohydrolase, EC 3.6.1.54
   H2O + UDP-2,3-bis(3-hydroxytetradecanoyl)glucosamine → 2 H+ + UMP + Lipid X  (cytosol)

14. D-glycero-beta-D-manno-heptose-7-phosphate aldose-ketose-isomerase, EC 5.3.1.28
   Sedoheptulose7-phosphate → D-Glycero-D-manno-heptose7-phosphate  (cytosol)

15. ATP:D-glycero-beta-D-manno-heptose 7-phosphate 1-phosphotransferase, EC 2.7.1.167
   ATP + D-Glycero-D-manno-heptose7-phosphate → ADP + H+ + D-Glycero-D-manno-heptose1-7-bisphosphate  (cytosol)

16. D-glycero-beta-D-manno-heptose 1,7-bisphosphate 7-phosphohydrolase, EC 3.1.3.82
   H2O + D-Glycero-D-manno-heptose1-7-bisphosphate → Phosphate + D-Glycero-D-manno-heptose1-phosphate  (cytosol)
   Genes: CALNI_RS02540

17. ATP:D-glycero-beta-D-manno-heptose 1-phosphate adenylyltransferase, EC 2.7.7.70
   ATP + D-Glycero-D-manno-heptose1-phosphate → PPi + ADP-D-glycero-D-manno-heptose  (cytosol)

18. ADP-D-glycero-D-manno-heptose 6-epimerase, EC 5.1.3.20
   ADP-D-glycero-D-manno-heptose → ADP-L-glycero-D-manno-heptose  (cytosol)